Purine metabolism in Lactobacillus sp. HMSC072E07
Subsystem of Lactobacillus sp. HMSC072E07 (Tjmoutinho/Lactobacillus), a genome-scale metabolic model of Lactobacillus sp. HMSC072E07. It holds 54 reactions and 40 genes.
The model file names no subsystems; reactions are grouped by the subsystem or pathway that their identifiers have in BiGG, VMH, KEGG or MetaCyc, so a group may be only a fragment of its pathway.

1. ATP phosphohydrolase (protein-secreting) (rxn00062_c), EC 3.6.1.15, 3.6.1.3, 3.6.1.5
   H2O + ATP => ADP + Phosphate + H+  (cytosol)
   Genes: 1715100_._3_._peg_._1040 or 1715100_._3_._peg_._168

2. guanosine-3',5'-bis(diphosphate) 3'-diphosphohydrolase (rxn00242_c), EC 3.1.7.2
   H2O + Guanosine 3',5'-bis(diphosphate) => PPi + GDP  (cytosol)
   Genes: 1715100_._3_._peg_._2706

3. ATP:AMP phosphotransferase (rxn00097_c), EC 2.7.4.3
   ATP + AMP + H+ <=> 2 ADP  (cytosol)
   Genes: 1715100_._3_._peg_._258

4. 2'-Deoxyguanosine 5'-triphosphate:oxydized-thioredoxin 2'-oxidoreductase (rxn05234_c), EC 1.17.4.2
   GTP + trdrd => H2O + dGTP + trdox  (cytosol)
   Genes: 1715100_._3_._peg_._2408

5. ATP:dGDP phosphotransferase (rxn01353_c), EC 2.7.4.6
   ATP + dGDP <=> ADP + dGTP  (cytosol)
   Genes: 1715100_._3_._peg_._1670

6. ATP:deoxyguanosine 5'-phosphotransferase (rxn01444_c), EC 2.7.1.113
   ATP + Deoxyguanosine <=> ADP + H+ + dGMP  (cytosol)
   Genes: (1715100_._3_._peg_._2618 and 1715100_._3_._peg_._2618) or 1715100_._3_._peg_._2618

7. ATP:(d)GMP phosphotransferase (rxn01509_c), EC 2.7.4.12, 2.7.4.8
   ATP + H+ + dGMP <=> ADP + dGDP  (cytosol)
   Genes: 1715100_._3_._peg_._781 or 1715100_._3_._peg_._781

8. 5-phosphoribosylamine:diphosphate phospho-alpha-D-ribosyltransferase (glutamate-amidating) (rxn00790_c), EC 2.4.2.14
   H2O + L-Glutamine + PRPP => PPi + L-Glutamate + H+ + 5-Phosphoribosylamine  (cytosol)
   Genes: 1715100_._3_._peg_._2570 or 1715100_._3_._peg_._369

9. 5-Phospho-D-ribosylamine:glycine ligase (ADP-forming) (rxn02895_c), EC 6.3.4.13
   ATP + Glycine + 5-Phosphoribosylamine => ADP + Phosphate + H+ + GAR  (cytosol)
   Genes: 1715100_._3_._peg_._2574

10. 10-Formyltetrahydrofolate:5'-phosphoribosylglycinamide formyltransferase (rxn03004_c), EC 2.1.2.2
   10-Formyltetrahydrofolate + GAR <=> H+ + Tetrahydrofolate + N-Formyl-GAR  (cytosol)
   Genes: 1715100_._3_._peg_._2572 or 1715100_._3_._peg_._2572

11. 10-Formyltetrahydrofolate:5'-phosphoribosyl-5-amino-4-imidazolecarboxamide formyltransferase (rxn03137_c), EC 2.1.2.3
   10-Formyltetrahydrofolate + AICAR <=> Tetrahydrofolate + FAICAR  (cytosol)
   Genes: 1715100_._3_._peg_._2573 and 1715100_._3_._peg_._2573

12. IMP 1,2-hydrolase (decyclizing) (rxn00832_c), EC 2.1.2.3, 3.5.4.10
   H2O + IMP <=> FAICAR  (cytosol)
   Genes: 1715100_._3_._peg_._2573 and 1715100_._3_._peg_._2573

13. 5'-Phosphoribosylformylglycinamide:L-glutamine amido-ligase (ADP-forming) (rxn03084_c), EC 6.3.5.3
   H2O + ATP + L-Glutamine + N-Formyl-GAR => ADP + Phosphate + L-Glutamate + H+ + 5'-Phosphoribosylformylglycinamidine  (cytosol)
   Genes: 1715100_._3_._peg_._2567 and 1715100_._3_._peg_._2568 and 1715100_._3_._peg_._2569

14. 2-(Formamido)-N1-(5-phosphoribosyl)acetamidine cyclo-ligase (ADP-forming) (rxn02937_c), EC 6.3.3.1
   ATP + 5'-Phosphoribosylformylglycinamidine <=> ADP + Phosphate + H+ + AIR  (cytosol)
   Genes: 1715100_._3_._peg_._2571 or 1715100_._3_._peg_._2571

15. ATP:GDP phosphotransferase (rxn00237_c), EC 2.7.4.6
   ATP + GDP <=> ADP + GTP  (cytosol)
   Genes: 1715100_._3_._peg_._1670

16. guanosine:phosphate alpha-D-ribosyltransferase (rxn01548_c), EC 2.4.2.1, 2.4.2.15
   Phosphate + Guanosine <=> Guanine + Ribose 1-phosphate  (cytosol)
   Genes: 1715100_._3_._peg_._1861

17. GMP:diphosphate 5-phospho-alpha-D-ribosyltransferase (rxn00915_c), EC 2.4.2.22, 2.4.2.7, 2.4.2.8
   PRPP + Guanine => PPi + H+ + GMP  (cytosol)
   Genes: 1715100_._3_._peg_._1584

18. inosine-5'-phosphate:NADP+ oxidoreductase (aminating) (rxn00837_c), EC 1.6.6.8, 1.7.1.7
   NADPH + 2 H+ + GMP => NADP + NH3 + IMP  (cytosol)
   Genes: 1715100_._3_._peg_._2267

19. IMP:L-aspartate ligase (GDP-forming) (rxn00838_c), EC 6.3.4.4
   GTP + L-Aspartate + IMP => Phosphate + GDP + 2 H+ + Adenylosuccinate  (cytosol)
   Genes: 1715100_._3_._peg_._2399

20. N6-(1,2-dicarboxyethyl)AMP AMP-lyase (fumarate-forming) (rxn00800_c), EC 4.3.2.2
   Adenylosuccinate <=> AMP + Fumarate  (cytosol)
   Genes: 1715100_._3_._peg_._2846 or 1715100_._3_._peg_._2846

21. 1-(5'-Phosphoribosyl)-5-amino-4-(N-succinocarboxamide)-imidazole AMP-lyase (rxn03136_c), EC 4.3.2.2
   SAICAR <=> H+ + Fumarate + AICAR  (cytosol)
   Genes: 1715100_._3_._peg_._2846 or 1715100_._3_._peg_._2846

22. IMP:NAD+ oxidoreductase (rxn00834_c), EC 1.1.1.205
   H2O + NAD + IMP <=> NADH + H+ + XMP  (cytosol)
   Genes: 1715100_._3_._peg_._1506

23. ATP:GMP phosphotransferase (rxn00239_c), EC 2.7.4.8
   ATP + H+ + GMP <=> ADP + GDP  (cytosol)
   Genes: 1715100_._3_._peg_._781 or 1715100_._3_._peg_._781

24. Deoxyguanosine:orthophosphate ribosyltransferase (rxn01446_c), EC 2.4.2.1, 2.4.2.4
   Phosphate + Deoxyguanosine <=> Guanine + deoxyribose-1-phosphate  (cytosol)
   Genes: 1715100_._3_._peg_._1861

25. Guanine aminohydrolase (rxn01225_c), EC 3.5.4.3
   H2O + H+ + Guanine => NH3 + XAN  (cytosol)
   Genes: 1715100_._3_._peg_._2831 or 1715100_._3_._peg_._1479

26. XMP:pyrophosphate phosphoribosyltransferase (rxn01544_c), EC 2.4.2.22, 2.4.2.8
   PRPP + XAN => PPi + H+ + XMP  (cytosol)
   Genes: 1715100_._3_._peg_._1584 or 1715100_._3_._peg_._2849

27. rxn01543 (rxn01543_c), EC 3.5.2.-
   H2O + XAN <=> H+ + 5-Ureido-4-imidazole carboxylate  (cytosol)
   Genes: 1715100_._3_._peg_._1818

28. Xanthosine:orthophosphate ribosyltransferase (rxn01649_c), EC 2.4.2.-, 2.4.2.1
   Phosphate + Xanthosine <=> XAN + Ribose 1-phosphate  (cytosol)
   Genes: 1715100_._3_._peg_._1861

29. inosine:phosphate alpha-D-ribosyltransferase (rxn01358_c), EC 2.4.2.1, 2.4.2.15
   Phosphate + Inosine <=> HYXN + Ribose 1-phosphate  (cytosol)
   Genes: 1715100_._3_._peg_._1861

30. IMP:diphosphate phospho-D-ribosyltransferase (rxn00836_c), EC 2.4.2.8
   PRPP + HYXN => PPi + H+ + IMP  (cytosol)
   Genes: 1715100_._3_._peg_._1584

31. Deoxyinosine:orthophosphate ribosyltransferase (rxn01985_c), EC 2.4.2.1, 2.4.2.4
   Phosphate + Deoxyinosine <=> HYXN + deoxyribose-1-phosphate  (cytosol)
   Genes: 1715100_._3_._peg_._1861

32. Deoxyadenosine:orthophosphate ribosyltransferase (rxn01859_c), EC 2.4.2.1
   Phosphate + Deoxyadenosine <=> Adenine + deoxyribose-1-phosphate  (cytosol)
   Genes: 1715100_._3_._peg_._1861

33. AMP:diphosphate phospho-D-ribosyltransferase (rxn00139_c), EC 2.4.2.7, 2.4.2.8
   PRPP + Adenine => PPi + AMP + H+  (cytosol)
   Genes: 1715100_._3_._peg_._2677

34. Adenosine:phosphate alpha-D-ribosyltransferase (rxn01138_c), EC 2.4.2.1
   Phosphate + Adenosine <=> Adenine + Ribose 1-phosphate  (cytosol)
   Genes: 1715100_._3_._peg_._1861

35. urate-3-ribonucleoside:phosphate D-ribosyltransferase (rxn06205_c), EC 2.4.2.16
   Phosphate + Urate-3-ribonucleoside <=> Urate + Ribose 1-phosphate  (cytosol)
   Genes: 1715100_._3_._peg_._1480

36. 1-(5-Phosphoribosyl)-5-amino-4-carboxyimidazole:L-aspartate ligase (ADP-forming) (rxn03147_c), EC 6.3.2.6
   ATP + L-Aspartate + 5'-Phosphoribosyl-4-carboxy-5-aminoimidazole => ADP + Phosphate + H+ + SAICAR  (cytosol)
   Genes: 1715100_._3_._peg_._2566 or 1715100_._3_._peg_._2571

37. ATP:IDP phosphotransferase (rxn00515_c), EC 2.7.4.6
   ATP + IDP <=> ADP + ITP  (cytosol)
   Genes: 1715100_._3_._peg_._1670

38. ADPribose ribophosphohydrolase (rxn00775_c), EC 3.6.1.-, 3.6.1.13, 3.6.1.21
   H2O + ADPribose => AMP + 2 H+ + ribose-5-phosphate  (cytosol)
   Genes: 1715100_._3_._peg_._1963 or 1715100_._3_._peg_._2111

39. ATP:deoxyadenosine 5'-phosphotransferase (rxn01508_c), EC 2.7.1.76
   ATP + Deoxyadenosine <=> ADP + H+ + dAMP  (cytosol)
   Genes: 1715100_._3_._peg_._2618 and 1715100_._3_._peg_._2618

40. ATP:dAMP phosphotransferase (rxn01127_c), EC 2.7.4.11, 2.7.4.3
   ATP + H+ + dAMP <=> ADP + dADP  (cytosol)
   Genes: 1715100_._3_._peg_._258

41. ATP:dADP phosphotransferase (rxn00839_c), EC 2.7.4.6
   ATP + dADP <=> ADP + dATP  (cytosol)
   Genes: 1715100_._3_._peg_._1670

42. 2'-Deoxyadenosine 5'-diphosphate:oxidized-thioredoxin 2'-oxidoreductase (rxn05231_c), EC 1.17.4.1
   ADP + trdrd => H2O + dADP + trdox  (cytosol)
   Genes: 1715100_._3_._peg_._1660 and 1715100_._3_._peg_._2140 and 1715100_._3_._peg_._2141

43. ATP:GTP 3'-diphosphotransferase (rxn00303_c), EC 2.7.6.5
   ATP + GTP <=> AMP + 2 H+ + Guanosine 5'-triphosphate,3'-diphosphate  (cytosol)
   Genes: 1715100_._3_._peg_._2706 or 1715100_._3_._peg_._2258

44. ATP diphosphate-lyase (cyclizing; 3',5'-cyclic-AMP-forming) (rxn00065_c), EC 4.6.1.1
   ATP => PPi + H+ + cAMP  (cytosol)
   Genes: 1715100_._3_._peg_._2257 or 1715100_._3_._peg_._2257

45. 2',3'-Cyclic AMP 3'-nucleotidohydrolase (rxn02521_c), EC 3.1.4.16
   H2O + 2',3'-Cyclic AMP => H+ + 3'-AMP  (cytosol)
   Genes: 1715100_._3_._peg_._2034

46. 2',3'-Cyclic GMP 3'-nucleotidohydrolase (rxn03483_c), EC 3.1.4.16
   H2O + 2',3'-Cyclic GMP => H+ + Gp  (cytosol)
   Genes: 1715100_._3_._peg_._2034

47. ATP:adenosine 5'-phosphotransferase (rxn00134_c), EC 2.7.1.20, 2.7.1.74
   ATP + Adenosine <=> ADP + AMP + H+  (cytosol)
   Genes: 1715100_._3_._peg_._694

48. 2'-Deoxyguanosine 5'-diphosphate:oxidized-thioredoxin 2'-oxidoreductase (rxn05233_c), EC 1.17.4.1
   GDP + trdrd => H2O + dGDP + trdox  (cytosol)
   Genes: 1715100_._3_._peg_._1660 and 1715100_._3_._peg_._2140 and 1715100_._3_._peg_._2141

49. 5-Hydroxyisourate amidohydrolase (rxn04453_c), EC 3.5.2.17
   H2O + 5-Hydroxyisourate => H+ + 5-Hydroxy-2-oxo-4-ureido-2,5-dihydro-1H-imidazole-5-carboxylate  (cytosol)
   Genes: 1715100_._3_._peg_._2123

50. rxn04457 (rxn04457_c)
   5-Hydroxy-2-oxo-4-ureido-2,5-dihydro-1H-imidazole-5-carboxylate => CO2 + (R)-Allantoin  (cytosol)

51. Deoxyadenosine aminohydrolase (rxn01858_c), EC 3.5.4.4
   H2O + H+ + Deoxyadenosine => NH3 + Deoxyinosine  (cytosol)
   Genes: 1715100_._3_._peg_._1479

52. Adenosine aminohydrolase (rxn01137_c), EC 3.5.4.4
   H2O + H+ + Adenosine => NH3 + Inosine  (cytosol)
   Genes: 1715100_._3_._peg_._1479

53. 2'-Deoxyadenosine 5'-triphosphate:oxydized-thioredoxin 2'-oxidoreductase (rxn05232_c), EC 1.17.4.2
   ATP + trdrd => H2O + dATP + trdox  (cytosol)
   Genes: 1715100_._3_._peg_._2408

54. rxn02827 (rxn02827_c), EC 3.5.2.-
   Formiminoglycine <=> H2O + H+ + Imidazolone  (cytosol)
   Genes: 1715100_._3_._peg_._1818

Genes: 1715100_._3_._peg_._1584, 1715100_._3_._peg_._1040, 1715100_._3_._peg_._168, 1715100_._3_._peg_._1861, 1715100_._3_._peg_._2846, 1715100_._3_._peg_._2706, 1715100_._3_._peg_._2267, 1715100_._3_._peg_._258, 1715100_._3_._peg_._2408, 1715100_._3_._peg_._2618, 1715100_._3_._peg_._2677, 1715100_._3_._peg_._2570, 1715100_._3_._peg_._369, 1715100_._3_._peg_._1670, 1715100_._3_._peg_._2399, 1715100_._3_._peg_._781, 1715100_._3_._peg_._2566, 1715100_._3_._peg_._2571, 1715100_._3_._peg_._2849, 1715100_._3_._peg_._2573, 1715100_._3_._peg_._1963, 1715100_._3_._peg_._2111, 1715100_._3_._peg_._1818, 1715100_._3_._peg_._2574, 1715100_._3_._peg_._1480, 1715100_._3_._peg_._1660, 1715100_._3_._peg_._2140, 1715100_._3_._peg_._2141, 1715100_._3_._peg_._2258, 1715100_._3_._peg_._2257, 1715100_._3_._peg_._2034, 1715100_._3_._peg_._1506, 1715100_._3_._peg_._2567, 1715100_._3_._peg_._2568, 1715100_._3_._peg_._2569, 1715100_._3_._peg_._694, 1715100_._3_._peg_._2123, 1715100_._3_._peg_._2831, 1715100_._3_._peg_._1479, 1715100_._3_._peg_._2572